blankName (saracardoso/Metabolic_Models): Alanine, aspartate and glutamate metabolism
Organism: Homo sapiens
37 reactions and 37 genes.

1. MAR03822, EC 1.5.1.12
   1-pyrroline-5-carboxylate + 2 H2O + NAD+ -> glutamate + H+ + NADH  (mitochondria)
   Genes: ALDH4A1
   KEGG R00707; MetaNetX MNXR102301 Closed in the default model.

2. MAR03802, EC 1.4.1.3
   AKG + 2 H+ + NADH + NH3 <-> glutamate + H2O + NAD+  (mitochondria)
   Genes: GLUD1 or GLUD2
   Evidence: PMID 11254391, 3377777
   KEGG R00243; MetaNetX MNXR100085

3. MAR03827, EC 2.6.1.1
   AKG + aspartate <-> glutamate + OAA  (mitochondria)
   Genes: GOT2
   Evidence: PMID 3207426, 7499788, 7719646
   KEGG R00355; MetaNetX MNXR96079

4. MAR04109, EC 2.6.1.2
   AKG + alanine <-> glutamate + pyruvate  (mitochondria)
   Genes: GPT2
   Evidence: PMID 15663181, 2088925, 454616
   Rhea 19456, 19453; KEGG R00258; MetaNetX MNXR95698

5. MAR04693, EC 2.6.1.19
   4-aminobutyrate + AKG <-> glutamate + succinate semialdehyde  (mitochondria)
   Genes: ABAT
   KEGG R01648; MetaNetX MNXR95186

6. MAR04287, EC 1.2.1.16
   H2O + NADP+ + succinate semialdehyde -> 2 H+ + NADPH + succinate  (mitochondria)
   Genes: LDHA
   Evidence: PMID 4066712, 7814412
   Rhea 13214, 13213; KEGG R00714; MetaNetX MNXR104541

7. MAR04285, EC 1.2.1.24, 1.2.1.16
   H2O + NAD+ + succinate semialdehyde -> 2 H+ + NADH + succinate  (mitochondria)
   Genes: ALDH5A1 or KIAA0319
   Evidence: PMID 3190233, 656447, 7616245, 7814412
   Rhea 13218, 13217; KEGG R00713; MetaNetX MNXR104540 Closed in the default model.

8. Formation of 4-Hydroxy-Butyrate (MAR11565), EC 2.3.1.9
   H+ + NADH + succinate semialdehyde -> NAD+ + 4-Hydroxy-Butyrate  (mitochondria)
   Evidence: PMID 9553943, 3126356

9. MAR04197, EC 2.6.1.15, 2.6.1.63
   glutamine + pyruvate -> 2-oxoglutaramate + alanine  (mitochondria)
   Genes: AADAT or KYAT3
   Evidence: PMID 12850267, 1296212, 3003500, 4762917, 4797019, 4822504, 5059882
   KEGG R00576; MetaNetX MNXR105309

10. MAR04115, EC 3.5.1.3
   2-oxoglutaramate + H2O -> AKG + H+ + NH3  (mitochondria)
   Genes: NIT2
   Evidence: PMID 3003502, 319948, 4436326, 5114531, 894284
   KEGG R00269; MetaNetX MNXR105306

11. MAR03804, EC 1.4.1.3
   AKG + 2 H+ + NADPH + NH3 -> glutamate + H2O + NADP+  (mitochondria)
   Genes: GLUD1 or GLUD2
   Evidence: PMID 11254391, 3377777
   KEGG R00248; MetaNetX MNXR100086 Closed in the default model.

12. MAR03865, EC 2.6.1.1, 2.6.1.7
   3-sulfinoalanine + AKG + H+ -> 3-sulfinylpyruvic acid + glutamate  (mitochondria)
   Genes: GOT2
   KEGG R02619

13. MAR06780, EC 2.6.1.5, 2.6.1.57, 2.6.1.1
   AKG + tyrosine -> 4-hydroxyphenylpyruvate + glutamate  (mitochondria)
   Genes: GOT2 or TAT
   KEGG R00734

14. MAR03862, EC 3.4.19.5
   asparagine + H2O -> aspartate + H+ + NH3  (mitochondria)
   Genes: ASRGL1 or ASPG
   KEGG R00485; MetaNetX MNXR96056 Closed in the default model.

15. MAR08626
   acetyl-CoA + aspartate -> CoA + H+ + N-acetyl-L-aspartate  (mitochondria)
   Genes: ASPNAT
   KEGG R00487; MetaNetX MNXR96087 Closed in the default model.

16. MAR03870, EC 1.8.1.7
   GSSG + H+ + NADPH -> 2 GSH + NADP+  (mitochondria)
   Genes: GSR
   Evidence: PMID 10708558, 10781871, 1154381, 12821209, 237922, 3003504, 31912, 4380255, 6170346, 8981046, 9621574
   Rhea 11742, 11740; KEGG R00115; MetaNetX MNXR100098 Closed in the default model.

17. MAR03873, EC 6.3.4.16
   2 ATP + CO2 + H2O + NH3 -> 2 ADP + carbamoyl-phosphate + 2 H+ + Pi  (mitochondria)
   Genes: CPS1
   Evidence: PMID 15897806, 175068, 2893372, 3886433, 4347313, 7248316
   KEGG R00149; MetaNetX MNXR96884 Closed in the default model.

18. MAR08654, EC 6.3.4.16
   2 ATP + HCO3- + NH3 -> 2 ADP + carbamoyl-phosphate + H+ + Pi  (mitochondria)
   Genes: CPS1
   MetaNetX MNXR96487 Closed in the default model.

19. MAR03892, EC 3.5.1.2, 3.5.1.38
   glutamine + H2O -> glutamate + H+ + NH3  (mitochondria)
   Genes: GLS
   Evidence: PMID 11015561, 11130979, 17267261, 6704422
   Rhea 15890, 15889; KEGG R00256; MetaNetX MNXR100030

20. MAR04118, EC 1.8.1.7
   GSSG + H+ + NADPH -> 2 GSH + NADP+  (cytosol)
   Genes: GSR
   Evidence: PMID 10708558, 10781871, 1154381, 12821209, 237922, 3003504, 31912, 4380255, 6170346, 8981046, 9621574
   Rhea 11742, 11740; KEGG R00115; MetaNetX MNXR100098 Closed in the default model.

21. MAR06969, EC 3.5.1.15
   H2O + N-acetyl-L-asparagine -> acetate + asparagine  (cytosol)
   Genes: ASPA or ACY3
   Evidence: PMID 10837925, 8252036
   MetaNetX MNXR103711 Closed in the default model.

22. MAR04172, EC 3.5.1.1, 3.5.1.38
   asparagine + H2O -> aspartate + H+ + NH3  (cytosol)
   Genes: ASRGL1 or ASPG
   Evidence: PMID 4311065, 4894450
   KEGG R00485; MetaNetX MNXR96056 Closed in the default model.

23. MAR03811, EC 6.3.4.5
   aspartate + ATP + citrulline -> AMP + argininosuccinate + H+ + PPi  (cytosol)
   Genes: ASS1
   Evidence: PMID 12055339, 518841, 6194510, 650761, 652976, 7776957
   KEGG R01954; MetaNetX MNXR95949 Closed in the default model.

24. MAR03813, EC 4.3.2.1
   arginine + fumarate <-> argininosuccinate  (cytosol)
   Genes: ASL or CRCP
   Evidence: PMID 11092456, 12055339
   KEGG R01086; MetaNetX MNXR95948

25. MAR03829, EC 2.6.1.1
   AKG + aspartate <-> glutamate + OAA  (cytosol)
   Genes: GOT1 or GOT1L1
   Evidence: PMID 3207426, 7499788, 7719646
   KEGG R00355; MetaNetX MNXR96079

26. MAR03890, EC 6.3.1.2
   ATP + glutamate + NH3 -> ADP + glutamine + Pi  (cytosol)
   Genes: GLUL or LGSN
   Evidence: PMID 11080211, 1356223, 14583610, 16213501, 7595668, 8838581, 9053810
   KEGG R00253; MetaNetX MNXR100024 Closed in the default model.

27. MAR09802, EC 3.5.1.2, 3.5.1.38
   glutamine + H2O -> glutamate + H+ + NH3  (cytosol)
   Genes: GLS2
   Evidence: PMID 11015561, 11130979, 17267261, 6704422
   Rhea 15890, 15889; KEGG R00256; MetaNetX MNXR100030 Closed in the default model.

28. MAR04690, EC 4.1.1.15
   glutamate + H+ -> 4-aminobutyrate + CO2  (cytosol)
   Genes: GAD1 or GAD2
   KEGG R00261; MetaNetX MNXR95942 Closed in the default model.

29. MAR06970, EC 2.6.1.2
   (S)-2-aminobutanoate + AKG <-> 2-oxobutyrate + glutamate  (cytosol)
   Genes: GPT
   Evidence: PMID 6820415
   MetaNetX MNXR103594

30. MAR03903, EC 6.3.5.4
   aspartate + ATP + glutamine + H2O -> AMP + asparagine + glutamate + H+ + PPi  (cytosol)
   Genes: ASNS
   Evidence: PMID 4216348
   KEGG R00578; MetaNetX MNXR96059

31. MAR04196, EC 2.6.1.15, 2.6.1.63
   glutamine + pyruvate -> 2-oxoglutaramate + alanine  (cytosol)
   Genes: KYAT1
   Evidence: PMID 12850267, 1296212, 3003500, 4762917, 4797019, 4822504, 5059882
   KEGG R00576; MetaNetX MNXR105309

32. MAR04114, EC 3.5.1.3
   2-oxoglutaramate + H2O -> AKG + H+ + NH3  (cytosol)
   Genes: NIT2
   Evidence: PMID 3003502, 319948, 4436326, 5114531, 894284
   KEGG R00269; MetaNetX MNXR105306

33. MAR03899, EC 2.6.1.2
   AKG + alanine -> glutamate + pyruvate  (cytosol)
   Genes: GPT
   Evidence: PMID 15663181, 2088925, 454616
   Rhea 19456, 19453; KEGG R00258; MetaNetX MNXR95698 Closed in the default model.

34. MAR03831, EC 4.3.1.1
   aspartate -> fumarate + H+ + NH3  (cytosol)
   Genes: FH
   KEGG R00490

35. MAR07641, EC 1.4.3.1
   D-aspartate + H2O + O2 -> H+ + H2O2 + NH3 + OAA  (peroxisome)
   Genes: DDO
   Rhea 12513, 12512; KEGG R00359; MetaNetX MNXR97153

36. MAR07642
   D-alanine -> alanine  (cytosol)
   Genes: PLPBP
   KEGG R00401; MetaNetX MNXR95693 Closed in the default model.

37. MAR08628, EC 3.5.1.15
   H2O + N-acetyl-L-aspartate -> acetate + aspartate  (cytosol)
   Genes: ASPA or ACY3
   KEGG R00488; MetaNetX MNXR101806 Closed in the default model.